Pentose phosphate pathway in an organism or community that the file does not name
Subsystem of Veillonella_4 (cgj-tang/MAMBO_MCMC_run), a genome-scale metabolic model of an organism or community that the file does not name. It holds 11 reactions and 10 genes.
The model file names no subsystems; reactions are grouped by the subsystem or pathway that their identifiers have in BiGG, VMH, KEGG or MetaCyc, so a group may be only a fragment of its pathway.

1. 2-Deoxy-D-ribose 1-phosphate 1,5-phosphomutase, EC 5.4.2.7
   deoxyribose-1-phosphate <-> deoxyribose-5-phosphate  (cytosol_0)
   Genes: kb|g.1737.peg.1597

2. Deoxyribokinase, EC 2.7.1.15
   ADP + deoxyribose-5-phosphate <-> ATP + Thyminose  (cytosol_0)
   Genes: kb|g.1737.peg.82

3. 2-Deoxy-D-ribose-5-phosphate acetaldehyde-lyase, EC 4.1.2.4
   deoxyribose-5-phosphate <-> Acetaldehyde + Glyceraldehyde3-phosphate  (cytosol_0)
   Genes: kb|g.1737.peg.1663

4. Sedoheptulose-7-phosphate:D-glyceraldehyde-3-phosphate, EC 2.2.1.1
   Glyceraldehyde3-phosphate + Sedoheptulose7-phosphate <-> ribose-5-phosphate + D-Xylulose5-phosphate  (cytosol_0)
   Genes: (kb|g.1737.peg.1302) or (kb|g.1737.peg.1586)

5. ATP:D-ribose 5-phosphotransferase, EC 2.7.1.15
   ATP + D-Ribose <-> ADP + ribose-5-phosphate  (cytosol_0)
   Genes: kb|g.1737.peg.82

6. ATP:D-ribose-5-phosphate pyrophosphotransferase, EC 2.7.6.1
   ATP + ribose-5-phosphate <-> AMP + PRPP  (cytosol_0)
   Genes: kb|g.1737.peg.1802

7. D-Ribose-5-phosphate ketol-isomerase, EC 5.3.1.6
   ribose-5-phosphate <-> D-Ribulose5-phosphate  (cytosol_0)
   Genes: kb|g.1737.peg.598

8. D-Ribulose-5-phosphate 3-epimerase, EC 5.1.3.1
   D-Ribulose5-phosphate <-> D-Xylulose5-phosphate  (cytosol_0)
   Genes: kb|g.1737.peg.1614

9. D-Ribose 1,5-phosphomutase, EC 5.4.2.2, 5.4.2.7
   Ribose 1-phosphate <-> ribose-5-phosphate  (cytosol_0)
   Genes: kb|g.1737.peg.1597

10. Sedoheptulose-7-phosphate:D-glyceraldehyde-3-phosphate, EC 2.2.1.2
   Glyceraldehyde3-phosphate + Sedoheptulose7-phosphate <-> D-fructose-6-phosphate + D-Erythrose4-phosphate  (cytosol_0)
   Genes: kb|g.1737.peg.1812

11. 6-Phospho-D-glucono-1,5-lactone lactonohydrolase, EC 3.1.1.31
   H2O + 6-phospho-D-glucono-1-5-lactone -> H+ + 6-Phospho-D-gluconate  (cytosol_0)
   Genes: kb|g.1737.peg.521

Genes: kb|g.1737.peg.1302, kb|g.1737.peg.1586, kb|g.1737.peg.1812, kb|g.1737.peg.1614, kb|g.1737.peg.1597, kb|g.1737.peg.82, kb|g.1737.peg.1802, kb|g.1737.peg.598, kb|g.1737.peg.1663, kb|g.1737.peg.521